AGORA2 Escherichia coli DEC5D: Phenylpropanoid biosynthesis
Organism: Escherichia coli DEC5D
8 reactions and 3 genes.

- 4-Hydroxycinnamyl aldehyde + H+ + NADPH ⇌ 4-Hydroxycinnamyl alcohol + NADP+ in the cytosol. 4-Coumaryl alcohol:NADP+ oxidoreductase, encoded by WP_001077132.1.
- 5-Hydroxyconiferaldehyde + H+ + NADPH ⇌ 5-Hydroxyconiferyl alcohol + NADP+ in the cytosol. 5-Hydroxyconiferyl alcohol:NADP+ oxidoreductase, encoded by WP_001077132.1.
- Coniferol + NADP+ ⇌ Coniferaldehyde + H+ + NADPH in the cytosol. coniferyl alcohol:NADP+ oxidoreductase, encoded by WP_001077132.1.
- Coniferaldehyde + H2O + NADP+ ⇌ Ferulate + 2 H+ + NADPH in the cytosol. Coniferyl aldehyde:NADP oxidoreductase, encoded by BB99_RS15305 or WP_001299679.1.
- Coniferaldehyde + H2O + NAD+ ⇌ Ferulate + 2 H+ + NADH in the cytosol. Coniferyl aldehyde:NAD oxidoreductase, encoded by BB99_RS15305 or WP_001299679.1.
- H2O + NADP+ + Sinapaldehyde ⇌ 2 H+ + NADPH + Sinapate in the cytosol. sinapoyl aldehyde:NADP oxidoreductase, encoded by WP_001299679.1 or BB99_RS15305.
- H2O + NAD+ + Sinapaldehyde ⇌ 2 H+ + NADH + Sinapate in the cytosol. sinapoyl aldehyde:NAD oxidoreductase, encoded by WP_001299679.1 or BB99_RS15305.
- H+ + NADPH + Sinapaldehyde ⇌ Sinapyl alcohol + NADP+ in the cytosol. Sinapyl alcohol:NADP+ oxidoreductase, encoded by WP_001077132.1.

Genes: WP_001077132.1, BB99_RS15305, WP_001299679.1